One subsystem of Acinetobacter_pittii_TG6411_SEED_model (opencobra/COBRA.papers), a genome-scale metabolic model of Acinetobacter pittii TG6411: 3 reactions and 6 genes.
The model file names no subsystems; reactions are grouped by the subsystem or pathway that their identifiers have in BiGG, VMH, KEGG or MetaCyc, so a group may be only a fragment of its pathway.

1. ammonium-hydroxide:NADP+ oxidoreductase, EC 1.6.6.-, 1.7.1.15, 1.7.1.4
   3 NADH + 5 H+ + Nitrite → 2 H2O + 3 NAD + NH3  (cytosol_0)
   Genes: unknown gene and (B801_RS0104910 or B801_RS0104915) and B801_RS0104920

2. carbonate hydro lyase carbon dioxide forming, EC 4.2.1.1
   H+ + H2CO3 ⇌ H2O + CO2  (cytosol_0)
   Genes: B801_RS0102350 or WP_002117769.1 or B801_RS0118945

3. Nitrite reductase NADPH, EC 1.7.1.4
   3 NADPH + 5 H+ + Nitrite → 2 H2O + 3 NADP + NH3  (cytosol_0)
   Genes: B801_RS0104915 or B801_RS0104910

Genes: B801_RS0104910, B801_RS0104915, B801_RS0104920, B801_RS0102350, WP_002117769.1, B801_RS0118945

Subsystem: Nitrogen metabolism